Nitrogen metabolism in Peptostreptococcaceae bacterium VA2
Subsystem of 1476973.0 (lanl/friendlyNets), a genome-scale metabolic model of Peptostreptococcaceae bacterium VA2. It holds 3 reactions and 2 genes.
The model file names no subsystems; reactions are grouped by the subsystem or pathway that their identifiers have in BiGG, VMH, KEGG or MetaCyc, so a group may be only a fragment of its pathway.

1. carbonate hydro-lyase (carbon-dioxide-forming) (rxn00102_c0), EC 4.2.1.1
   H+ + H2CO3 <-> H2O + CO2  (cytosol)
   Genes: MCT4585933.1

2. ammonia:NAD+ oxidoreductase (rxn00109_c0), EC 1.7.1.10, 1.7.99.1
   H2O + NAD + NH3 <-> Hydroxylamine + NADH + 2 H+  (cytosol)
   Genes: MCT4583792.1

3. carbamate hydro-lyase (rxn05064_c0), EC 3.5.1.110, 4.2.1.104
   Carbamate + 2 H+ -> CO2 + NH3  (cytosol)

Genes: MCT4585933.1, MCT4583792.1